Generated by homology with MetaCyc database (JunGeng/Microbiota-D3): genome-scale metabolic model of Hoylesella buccalis ATCC 35310
File Prevotella_buccalis_ATCC_35310_Metacyc.xml in the GitHub repository JunGeng/Microbiota-D3.
This file was generated using the exportModel function in RAVEN Toolbox 2.0 and OutputSBML in libSBML

The model has 517 reactions, 765 metabolites and 439 genes. Metabolites by compartment: system 765.

Subsystems (reactions, genes):
- Reactions with no subsystem: 159, 147
- tRNA charging: 17, 17
- Bifidobacterium shunt: 11, 12
- glycolysis III (from glucose): 9, 10
- gluconeogenesis I: 9, 9
- flavin biosynthesis I (bacteria and plants): 8, 5
- folate transformations II: 8, 9
- heterolactic fermentation: 8, 9
- glycolysis I (from glucose 6-phosphate): 8, 8
- glycolysis IV (plant cytosol): 8, 8
- gluconeogenesis II (Methanobacterium thermoautotrophicum): 8, 8
- methylerythritol phosphate pathway II: 7, 6
- purine nucleobases degradation II (anaerobic): 7, 7
- UDP-N-acetylmuramoyl-pentapeptide biosynthesis II (lysine-containing): 7, 8
- formaldehyde assimilation III (dihydroxyacetone cycle): 7, 6
- gluconeogenesis III: 7, 7
- glycolysis II (from fructose 6-phosphate): 7, 7
- Rubisco shunt: 7, 6
- methylerythritol phosphate pathway I: 6, 5
- flavin biosynthesis III (fungi): 6, 4
- N10-formyl-tetrahydrofolate biosynthesis: 6, 8
- glycerol degradation to butanol: 6, 6
- superpathway of glucose and xylose degradation: 6, 6
- incomplete reductive TCA cycle: 6, 10
- Calvin-Benson-Bassham cycle: 6, 5
- inosine-5'-phosphate biosynthesis II: 5, 5
- folate transformations I: 5, 7
- UDP-N-acetylmuramoyl-pentapeptide biosynthesis I (meso-diaminopimelate containing): 5, 5
- partial TCA cycle (obligate autotrophs): 5, 6
- C4 photosynthetic carbon assimilation cycle, PEPCK type: 5, 5
- TCA cycle V (2-oxoglutarate:ferredoxin oxidoreductase): 5, 9
- methylaspartate cycle: 5, 6
- mixed acid fermentation: 5, 5
- reductive TCA cycle I: 5, 9
- reductive TCA cycle II: 5, 9
- UMP biosynthesis III: 5, 6
- L-lysine biosynthesis I: 5, 6
- L-lysine biosynthesis III: 5, 6
- teichuronic acid biosynthesis (B. subtilis 168): 5, 5
- formaldehyde assimilation II (assimilatory RuMP Cycle): 5, 4
- glycolysis V (Pyrococcus): 5, 5
- lipid IVA biosynthesis: 5, 6
- inosine-5'-phosphate biosynthesis I: 4, 4
- L-histidine degradation III: 4, 5
- formaldehyde assimilation I (serine pathway): 4, 4
- ppGpp biosynthesis: 4, 2
- 5-aminoimidazole ribonucleotide biosynthesis I: 4, 3
- UDP-N-acetyl-D-galactosamine biosynthesis II: 4, 6
- Entner-Doudoroff pathway I: 4, 4
- C4 photosynthetic carbon assimilation cycle, NAD-ME type: 4, 4
- D-galactose degradation I (Leloir pathway): 4, 5
- D-galactose degradation V (Leloir pathway): 4, 5
- TCA cycle I (prokaryotic): 4, 5
- TCA cycle II (plants and fungi): 4, 5
- TCA cycle III (animals): 4, 5
- superpathway of glyoxylate cycle and fatty acid degradation: 4, 4
- flavin biosynthesis II (archaea): 4, 4
- pyrimidine deoxyribonucleosides salvage: 4, 4
- dTDP-3-acetamido-alpha-D-fucose biosynthesis: 4, 4
- dTDP-D-ravidosamine and dTDP-4-acetyl-D-ravidosamine biosynthesis: 4, 4
- UMP biosynthesis I: 4, 4
- UMP biosynthesis II: 4, 4
- L-lysine biosynthesis II: 4, 5
- L-lysine biosynthesis VI: 4, 5
- chorismate biosynthesis from 3-dehydroquinate: 4, 4
- spermidine biosynthesis II: 4, 5
- anaerobic energy metabolism (invertebrates, cytosol): 4, 4
- 1-butanol autotrophic biosynthesis (engineered): 4, 4
- pentose phosphate pathway (non-oxidative branch): 4, 3
- GDP-mannose biosynthesis: 4, 4
- NAD de novo biosynthesis I (from aspartate): 3, 3
- nicotine biosynthesis: 3, 3
- superpathway of nicotine biosynthesis: 3, 3
- CMP-8-amino-3,8-dideoxy-D-manno-octulosonate biosynthesis: 3, 3
- 2-carboxy-1,4-naphthoquinol biosynthesis: 3, 3
- purine ribonucleosides degradation: 3, 1
- inosine-5'-phosphate biosynthesis III: 3, 4
- guanosine ribonucleotides de novo biosynthesis: 3, 3
- inosine 5'-phosphate degradation: 3, 3
- L-histidine degradation I: 3, 3
- L-histidine degradation II: 3, 3
- L-histidine degradation VI: 3, 3
- L-homoserine biosynthesis: 3, 3
- tetrahydrofolate biosynthesis: 3, 3
- toxoflavin biosynthesis: 3, 2
- all-trans-farnesol biosynthesis: 3, 2
- stellatic acid biosynthesis: 3, 1
- purine deoxyribonucleosides salvage: 3, 4
- 5-aminoimidazole ribonucleotide biosynthesis II: 3, 3
- superpathway of 5-aminoimidazole ribonucleotide biosynthesis: 3, 3
- 1,3-propanediol biosynthesis (engineered): 3, 4
- sucrose biosynthesis II: 3, 4
- sucrose biosynthesis I (from photosynthesis): 3, 3
- 3-hydroxypropanoate cycle: 3, 3
- 3-hydroxypropanoate/4-hydroxybutanate cycle: 3, 3
- TCA cycle IV (2-oxoglutarate decarboxylase): 3, 3
- anaerobic energy metabolism (invertebrates, mitochondrial): 3, 4
- formate assimilation into 5,10-methylenetetrahydrofolate: 3, 3
- reductive acetyl coenzyme A pathway I (homoacetogenic bacteria): 3, 3
- anhydromuropeptides recycling I: 3, 3
- pyrimidine deoxyribonucleotides de novo biosynthesis I: 3, 3
- superpathway of pyrimidine deoxyribonucleotides de novo biosynthesis (E. coli): 3, 3
- dTDP-4-O-demethyl-beta-L-noviose biosynthesis: 3, 3
- dTDP-L-daunosamine biosynthesis: 3, 3
- dTDP-L-rhamnose biosynthesis: 3, 3
- L-tryptophan biosynthesis: 3, 2
- pyruvate fermentation to butanoate: 3, 3
- L-arginine degradation IV (arginine decarboxylase/agmatine deiminase pathway): 3, 3
- putrescine biosynthesis II: 3, 3
- adenosine ribonucleotides de novo biosynthesis: 3, 3
- superpathway of fermentation (Chlamydomonas reinhardtii): 3, 3
- oleate biosynthesis IV (anaerobic): 3, 1
- nicotine degradation II (pyrrolidine pathway): 3, 1
- Entner-Doudoroff pathway III (semi-phosphorylative): 3, 3
- photosynthetic 3-hydroxybutanoate biosynthesis (engineered): 3, 3
- lipoate biosynthesis and incorporation (yeast): 3, 1
- Entner-Doudoroff pathway II (non-phosphorylative): 3, 3
- ajugose biosynthesis II (galactinol-independent): 3, 1
- pentose phosphate pathway (partial): 3, 2
- L-ascorbate biosynthesis I (L-galactose pathway): 3, 3
- queuosine biosynthesis: 3, 4
- Kdo transfer to lipid IVA III (Chlamydia): 3, 1
- type IV lipoteichoic acid biosynthesis (S. pneumoniae): 3, 5
- UDP-N-acetylmuramoyl-pentapeptide biosynthesis III (meso-diaminopimelate containing): 3, 3
- Kdo transfer to lipid IVA I: 2, 1
- CMP-3-deoxy-D-manno-octulosonate biosynthesis: 2, 2
- adenine and adenosine salvage III: 2, 2
- adenosine nucleotides degradation II: 2, 2
- adenosine nucleotides degradation I: 2, 2
- adenine salvage: 2, 2
- L-homocysteine biosynthesis: 2, 2
- guanine and guanosine salvage: 2, 2
- bisabolene biosynthesis (engineered): 2, 1
- trans, trans-farnesyl diphosphate biosynthesis: 2, 1
- folate polyglutamylation: 2, 2
- glycine betaine degradation I: 2, 2
- photorespiration: 2, 4
- CDP-diacylglycerol biosynthesis I: 2, 2
- CDP-diacylglycerol biosynthesis II: 2, 2
- CDP-diacylglycerol biosynthesis III: 2, 2
- glucosylglycerol biosynthesis: 2, 2
- chitin derivatives degradation: 2, 3
- GDP-glucose biosynthesis: 2, 3
- UDP-N-acetyl-D-glucosamine biosynthesis II: 2, 3
- glucose and glucose-1-phosphate degradation: 2, 3
- glycogen degradation I: 2, 3
- sucrose degradation III (sucrose invertase): 2, 3
- trehalose degradation V: 2, 3
- tetrahydrofolate salvage from 5,10-methenyltetrahydrofolate: 2, 3
- C4 photosynthetic carbon assimilation cycle, NADP-ME type: 2, 2
- glyoxylate assimilation: 2, 2
- mycolyl-arabinogalactan-peptidoglycan complex biosynthesis: 2, 2
- superpathway of UDP-glucose-derived O-antigen building blocks biosynthesis: 2, 2
- nucleoside and nucleotide degradation (archaea): 2, 2
- D-galactose detoxification: 2, 2
- stachyose degradation: 2, 2
- TCA cycle VII (acetate-producers): 2, 2
- TCA cycle VIII (helicobacter): 2, 5
- pyruvate fermentation to propanoate I: 2, 2
- methyl phomopsenoate biosynthesis: 2, 1
- flavin biosynthesis IV (mammalian): 2, 1
- pyridoxal 5'-phosphate biosynthesis I: 2, 2
- pyrimidine deoxyribonucleotides de novo biosynthesis II: 2, 2
- pyrimidine deoxyribonucleotides de novo biosynthesis III: 2, 2
- dTDP-3-acetamido-3,6-dideoxy-alpha-D-glucose biosynthesis: 2, 2
- dTDP-6-deoxy-alpha-D-allose biosynthesis: 2, 2
- dTDP-D-beta-fucofuranose biosynthesis: 2, 2
- dTDP-D-desosamine biosynthesis: 2, 2
- dTDP-D-forosamine biosynthesis: 2, 2
- dTDP-D-olivose, dTDP-D-oliose and dTDP-D-mycarose biosynthesis: 2, 2
- dTDP-L-megosamine biosynthesis: 2, 2
- dTDP-L-mycarose biosynthesis: 2, 2
- dTDP-L-olivose biosynthesis: 2, 2
- dTDP-N-acetylthomosamine biosynthesis: 2, 2
- dTDP-N-acetylviosamine biosynthesis: 2, 2
- dTDP-alpha-D-mycaminose biosynthesis: 2, 2
- dTDP-beta-L-4-epi-vancosamine biosynthesis: 2, 2
- dTDP-beta-L-digitoxose biosynthesis: 2, 2
- tRNA-uridine 2-thiolation (bacteria): 2, 2
- purine deoxyribonucleosides degradation I: 2, 1
- purine deoxyribonucleosides degradation II: 2, 1
- pyrimidine ribonucleosides salvage I: 2, 1
- archaetidylserine and archaetidylethanolamine biosynthesis: 2, 1
- UTP and CTP de novo biosynthesis: 2, 2
- 3-dehydroquinate biosynthesis II (archaea): 2, 3
- L-methionine biosynthesis IV (archaea): 2, 3
- ectoine biosynthesis: 2, 3
- grixazone biosynthesis: 2, 3
- norspermidine biosynthesis: 2, 3
- L-glutamate degradation II: 2, 2
- L-asparagine degradation III (mammalian): 2, 3
- L-cysteine biosynthesis VI (from L-methionine): 2, 2
- S-adenosyl-L-methionine cycle I: 2, 2
- autoinducer AI-2 biosynthesis I: 2, 2
- autoinducer AI-2 biosynthesis II (Vibrio): 2, 2
- L-cysteine biosynthesis I: 2, 2
- L-lysine fermentation to acetate and butanoate: 2, 2
- acetate and ATP formation from acetyl-CoA I: 2, 2
- acetylene degradation: 2, 2
- ethanolamine utilization: 2, 2
- gallate degradation III (anaerobic): 2, 2
- methanogenesis from acetate: 2, 2
- purine nucleobases degradation I (anaerobic): 2, 3
- pyruvate fermentation to acetate II: 2, 2
- pyruvate fermentation to acetate IV: 2, 2
- UDP-N,N'-diacetylbacillosamine biosynthesis: 2, 2
- nicotine degradation IV: 2, 1
- di-trans,poly-cis-undecaprenyl phosphate biosynthesis: 2, 2
- fatty acid biosynthesis initiation II: 2, 2
- superpathway of fatty acid biosynthesis initiation (E. coli): 2, 2
- ethylene biosynthesis V (engineered): 2, 2
- 2,4-dinitrotoluene degradation: 2, 1
- L-aspartate degradation II: 2, 2
- lipoate salvage II: 2, 1
- octanoyl-[acyl-carrier protein] biosynthesis (mitochondria, yeast): 2, 2
- fatty acid biosynthesis initiation I: 2, 2
- L-glutamate degradation VII (to butanoate): 2, 2
- pyruvate fermentation to acetate VI: 2, 3
- glycine cleavage: 2, 3
- pyrimidine deoxyribonucleotides biosynthesis from CTP: 2, 2
- pyrimidine deoxyribonucleotides de novo biosynthesis IV: 2, 2
- pyridine nucleotide cycling (plants): 2, 2
- trans-zeatin biosynthesis: 2, 1
- peptidoglycan biosynthesis II (staphylococci): 2, 2
- NAD/NADH phosphorylation and dephosphorylation: 2, 2
- NADH to cytochrome bd oxidase electron transfer I: 2, 2
- aerobic respiration I (cytochrome c): 2, 2
- aerobic respiration III (alternative oxidase pathway): 2, 2
- succinate to cytochrome bd oxidase electron transfer: 2, 2
- shinorine biosynthesis: 2, 1
- glycogen biosynthesis III (from alpha-maltose 1-phosphate): 2, 2
- trehalose biosynthesis I: 2, 1
- hydroxymethylpyrimidine salvage: 2, 1
- thiamine formation from pyrithiamine and oxythiamine (yeast): 2, 1
- thiamine salvage IV (yeast): 2, 1
- L-cysteine biosynthesis IX (Trichomonas vaginalis): 2, 2
- L-serine biosynthesis I: 2, 2
- chitin biosynthesis: 2, 2
- starch biosynthesis: 2, 2
- sucrose degradation II (sucrose synthase): 2, 2
- sucrose degradation IV (sucrose phosphorylase): 2, 2
- peptidoglycan biosynthesis I (meso-diaminopimelate containing): 2, 2
- beta-(1,4)-mannan degradation: 2, 2
- beta-1,4-D-mannosyl-N-acetyl-D-glucosamine degradation: 2, 2
- 1,5-anhydrofructose degradation: 2, 2
- formaldehyde oxidation VII (THF pathway): 2, 2
- hydrogen sulfide biosynthesis II (mammalian): 1, 1
- GDP-6-deoxy-D-altro-heptose biosynthesis: 1, 1
- Kdo transfer to lipid IVA II: 1, 1
- 2,3-dihydroxybenzoate biosynthesis: 1, 1
- salicylate biosynthesis I: 1, 1
- L-serine biosynthesis II: 1, 1
- L-histidine biosynthesis: 1, 1
- 3,8-divinyl-chlorophyllide a biosynthesis II (anaerobic): 1, 1
- heme b biosynthesis II (anaerobic): 1, 1
- guanine and guanosine salvage II: 1, 1
- 6-hydroxymethyl-dihydropterin diphosphate biosynthesis III (Chlamydia): 1, 1
- 6-hydroxymethyl-dihydropterin diphosphate biosynthesis I: 1, 1
- 6-hydroxymethyl-dihydropterin diphosphate biosynthesis IV (Plasmodium): 1, 1
- drosopterin and aurodrosopterin biosynthesis: 1, 1
- erythro-tetrahydrobiopterin biosynthesis I: 1, 1
- erythro-tetrahydrobiopterin biosynthesis II: 1, 1
- preQ0 biosynthesis: 1, 1
- tetrahydromonapterin biosynthesis: 1, 1
- threo-tetrahydrobiopterin biosynthesis: 1, 1
- tRNA-uridine 2-thiolation (yeast mitochondria): 1, 1
- (3R)-linalool biosynthesis: 1, 1
- (3S)-linalool biosynthesis: 1, 1
- geranyl diphosphate biosynthesis: 1, 1
- ipsdienol biosynthesis: 1, 1
- linalool biosynthesis I: 1, 1
- mono-trans, poly-cis decaprenyl phosphate biosynthesis: 1, 1
- viridicatumtoxin biosynthesis: 1, 1
- methylglyoxal degradation I: 1, 1
- glycine betaine degradation II (mammalian): 1, 1
- glycine biosynthesis I: 1, 1
- muropeptide degradation: 1, 2
- L-glutamate biosynthesis III: 1, 1
- nitrate reduction V (assimilatory): 1, 1
- nitrate reduction VI (assimilatory): 1, 1
- 3,3'-disulfanediyldipropannoate degradation: 1, 1
- N-acetylglucosamine degradation I: 1, 2
- chitin degradation I (archaea): 1, 2
- trehalose degradation I (low osmolarity): 1, 2
- trehalose degradation II (cytosolic): 1, 2
- trehalose degradation IV: 1, 2
- GDP-6-deoxy-D-talose biosynthesis: 1, 1
- GDP-D-perosamine biosynthesis: 1, 1
- GDP-D-rhamnose biosynthesis: 1, 1
- GDP-L-colitose biosynthesis: 1, 1
- GDP-L-fucose biosynthesis I (from GDP-D-mannose): 1, 1
- GDP-mycosamine biosynthesis: 1, 1
- CO2 fixation into oxaloacetate (anaplerotic): 1, 1
- cyanate degradation: 1, 1
- O-antigen building blocks biosynthesis (E. coli): 1, 1
- UDP-alpha-D-galactofuranose biosynthesis: 1, 1
- protein O-[N-acetyl]-glucosylation: 1, 1
- guanosine nucleotides degradation III: 1, 1
- L-phenylalanine biosynthesis III (cytosolic, plants): 1, 1
- D-serine degradation: 1, 1
- L-cysteine degradation II: 1, 1
- L-methionine biosynthesis I: 1, 1
- L-methionine biosynthesis II (plants): 1, 1
- L-serine degradation: 1, 1
- L-tryptophan degradation II (via pyruvate): 1, 1
- felinine and 3-methyl-3-sulfanylbutan-1-ol biosynthesis: 1, 1
- glutathione-mediated detoxification I: 1, 1
- L-cysteine biosynthesis III (from L-homocysteine): 1, 1
- L-isoleucine biosynthesis I (from threonine): 1, 1
- L-methionine degradation II: 1, 1
- L-threonine degradation I: 1, 1
- hypoglycin biosynthesis: 1, 1
- fucose degradation: 1, 1
- L-arabinose degradation I: 1, 1
- FR-900098 and FR-33289 antibiotics biosynthesis: 1, 1
- brassicicene C biosynthesis: 1, 1
- fusicoccin A biosynthesis: 1, 1
- geranylgeranyl diphosphate biosynthesis: 1, 1
- ophiobolin F biosynthesis: 1, 1
- paspaline biosynthesis: 1, 1
- plaunotol biosynthesis: 1, 1
- polymyxin resistance: 1, 2
- D-allose degradation: 1, 1
- thiazole biosynthesis I (facultative anaerobic bacteria): 1, 1
- thiazole biosynthesis II (aerobic bacteria): 1, 1
- pyrimidine deoxyribonucleotides dephosphorylation: 1, 1
- demethylmenaquinol-8 biosynthesis I: 1, 1
- CMP-N-acetylneuraminate biosynthesis I (eukaryotes): 1, 1
- CMP-N-acetylneuraminate biosynthesis II (bacteria): 1, 1
- 2'-deoxy-alpha-D-ribose 1-phosphate degradation: 1, 1
- D-arabinose degradation I: 1, 1
- D-arabinose degradation II: 1, 1
- N6-L-threonylcarbamoyladenosine37-modified tRNA biosynthesis: 1, 1
- pyrimidine nucleobases salvage II: 1, 1
- pyrimidine ribonucleosides salvage III: 1, 1
- UTP and CTP dephosphorylation I: 1, 1
- UTP and CTP dephosphorylation II: 1, 1
- type I lipoteichoic acid biosynthesis (S. aureus): 1, 1
- tunicamycin biosynthesis: 1, 1
- cardiolipin biosynthesis I: 1, 2
- lactose degradation III: 1, 1
- pyruvate fermentation to opines: 1, 1
- L-asparagine degradation I: 1, 2
- superpathway of L-aspartate and L-asparagine biosynthesis: 1, 2
- L-asparagine biosynthesis II: 1, 1
- L-arginine degradation III (arginine decarboxylase/agmatinase pathway): 1, 1
- arginine dependent acid resistance: 1, 1
- putrescine biosynthesis I: 1, 1
- putrescine biosynthesis IV: 1, 1
- spermidine biosynthesis III: 1, 1
- 4-hydroxy-2(1H)-quinolone biosynthesis: 1, 1
- acridone alkaloid biosynthesis: 1, 1
- superpathway of dTDP-glucose-derived O-antigen building blocks biosynthesis: 1, 1
- CDP-D-mannitol biosynthesis: 1, 1
- allantoin degradation to ureidoglycolate I (urea producing): 1, 1
- allantoin degradation to ureidoglycolate II (ammonia producing): 1, 1
- L-alanine biosynthesis II: 1, 1
- L-alanine degradation II (to D-lactate): 1, 1
- L-alanine degradation III: 1, 1
- L-threonine degradation II: 1, 1
- ubiquinol-10 biosynthesis (eukaryotic): 1, 1
- ubiquinol-10 biosynthesis (prokaryotic): 1, 1
- (aminomethyl)phosphonate degradation: 1, 1
- adenine and adenosine salvage I: 1, 1
- adenine and adenosine salvage II: 1, 1
- glyphosate degradation III: 1, 1
- N-acetylneuraminate and N-acetylmannosamine degradation I: 1, 1
- N-acetylneuraminate and N-acetylmannosamine degradation II: 1, 1
- glycine degradation (Stickland reaction): 1, 1
- protein N-glycosylation (bacterial): 1, 1
- protein O-glycosylation (Neisseria): 1, 1
- nitrate reduction IV (dissimilatory): 1, 1
- 2-acetamido-4-amino-2,4,6-trideoxy-alpha-D-galactosyl-diphospho-ditrans,octacis-undecaprenol biosynthesis: 1, 1
- UDP-N-acetyl-alpha-D-fucosamine biosynthesis: 1, 1
- UDP-N-acetyl-alpha-D-quinovosamine biosynthesis: 1, 1
- UDP-yelosamine biosynthesis: 1, 1
- 8-amino-7-oxononanoate biosynthesis III: 1, 1
- lipoate biosynthesis and incorporation I: 1, 1
- lipoate biosynthesis and incorporation II: 1, 1
- lipoate biosynthesis and incorporation III (Bacillus): 1, 1
- 2-oxoisovalerate decarboxylation to isobutanoyl-CoA: 1, 1
- UDP-2,3-diacetamido-2,3-dideoxy-alpha-D-mannuronate biosynthesis: 1, 1
- uracil degradation III: 1, 1
- NADH repair: 1, 1
- pyruvate decarboxylation to acetyl CoA: 1, 1
- L-aspartate biosynthesis: 1, 1
- L-aspartate degradation I: 1, 1
- chitin degradation II (Vibrio): 1, 2
- methylthiopropanoate degradation I (cleavage): 1, 1
- lipoate salvage I: 1, 1
- juvenile hormone III biosynthesis II: 1, 1
- fatty acid biosynthesis initiation III: 1, 1
- fatty acid biosynthesis (plant mitochondria): 1, 1
- mupirocin biosynthesis: 1, 1
- alkane biosynthesis I: 1, 2
- isopropanol biosynthesis (engineered): 1, 1
- pyruvate fermentation to acetate I: 1, 1
- pyruvate fermentation to acetate III: 1, 1
- pyruvate fermentation to acetate VII: 1, 1
- pyruvate fermentation to acetone: 1, 1
- pyruvate fermentation to butanol I: 1, 1
- pyruvate fermentation to ethanol III: 1, 1
- pyruvate fermentation to hexanol (engineered): 1, 1
- reductive monocarboxylic acid cycle: 1, 1
- gondoate biosynthesis (anaerobic): 1, 1
- glycine biosynthesis II: 1, 2
- heptadecane biosynthesis: 1, 2
- hydrogen production III: 1, 1
- hydrogen production VI: 1, 1
- hydrogen production VIII: 1, 1
- cis-vaccenate biosynthesis: 1, 1
- coenzyme B/coenzyme M regeneration I (methanophenazine-dependent): 1, 2
- thioredoxin pathway: 1, 1
- gallate biosynthesis: 1, 1
- quinate degradation I: 1, 1
- quinate degradation II: 1, 1
- CMP phosphorylation: 1, 1
- pyrimidine deoxyribonucleotide phosphorylation: 1, 1
- 2-oxoglutarate decarboxylation to succinyl-CoA: 1, 1
- juvenile hormone III biosynthesis I: 1, 1
- gliotoxin biosynthesis: 1, 1
- salinosporamide A biosynthesis: 1, 1
- arsenate detoxification I (glutaredoxin): 1, 1
- tetrapyrrole biosynthesis I (from glutamate): 1, 1
- glutathione-mediated detoxification II: 1, 1
- L-selenocysteine biosynthesis I (bacteria): 1, 1
- L-selenocysteine biosynthesis II (archaea and eukaryotes): 1, 1
- gamma-glutamyl cycle: 1, 2
- glutathione degradation (DUG pathway - yeast): 1, 2
- glutaminyl-tRNAgln biosynthesis via transamidation: 1, 1
- NAD salvage pathway III (to nicotinamide riboside): 1, 1
- limonene degradation III (to perillate): 1, 5
- cis-zeatin biosynthesis: 1, 2
- L-valine degradation I: 1, 1
- L-homomethionine biosynthesis: 1, 1
- L-leucine degradation I: 1, 1
- vancomycin resistance II: 1, 1
- L-arginine biosynthesis I (via L-ornithine): 1, 2
- L-arginine biosynthesis II (acetyl cycle): 1, 2
- L-arginine biosynthesis III (via N-acetyl-L-citrulline): 1, 2
- L-arginine biosynthesis IV (archaebacteria): 1, 2
- Fe(II) oxidation: 1, 1
- NADH to cytochrome bo oxidase electron transfer I: 1, 1
- L-glutamate biosynthesis I: 1, 1
- L-glutamine degradation II: 1, 1
- ATP biosynthesis: 1, 3
- tabtoxinine-beta-lactam biosynthesis: 1, 1
- methylglyoxal degradation IV: 1, 1
- methylglyoxal degradation V: 1, 1
- cellulose degradation II (fungi): 1, 1
- phosphatidylinositol mannoside biosynthesis: 1, 1
- NADH to cytochrome bd oxidase electron transfer II: 1, 1
- pyruvate to cytochrome bd oxidase electron transfer: 1, 1
- L-isoleucine degradation I: 1, 1
- aerobic respiration II (cytochrome c) (yeast): 1, 1
- succinate to cytochrome bo oxidase electron transfer: 1, 1
- 5,6-dimethylbenzimidazole biosynthesis I (aerobic): 1, 1
- roseoflavin biosynthesis: 1, 1
- oleandomycin activation/inactivation: 1, 3
- pyridoxal 5'-phosphate biosynthesis II: 1, 1
- adenosylcobinamide-GDP biosynthesis from cobyrinate a,c-diamide: 1, 1
- xanthine and xanthosine salvage: 1, 1
- pyrimidine nucleobases salvage I: 1, 1
- UDP-alpha-D-glucuronate biosynthesis (from UDP-glucose): 1, 1
- UDP-alpha-D-galactose biosynthesis: 1, 1
- colanic acid building blocks biosynthesis: 1, 1
- UDP-N-acetyl-D-galactosamine biosynthesis I: 1, 1
- L-ascorbate biosynthesis V: 1, 1
- UDP-alpha-D-galacturonate biosynthesis I (from UDP-D-glucuronate): 1, 1
- NAD biosynthesis from 2-amino-3-carboxymuconate semialdehyde: 1, 1
- sucrose degradation V (sucrose alpha-glucosidase): 1, 1
- Methanobacterium thermoautotrophicum biosynthetic metabolism: 1, 1
- trehalose biosynthesis II: 1, 1
- trehalose biosynthesis III: 1, 1
- 4-amino-2-methyl-5-diphosphomethylpyrimidine biosynthesis: 1, 1
- 4-amino-2-methyl-5-diphosphomethylpyrimidine biosynthesis (yeast): 1, 1
- nonaprenyl diphosphate biosynthesis I: 1, 1
- bacteriochlorophyll c biosynthesis: 1, 1
- bacteriochlorophyll d biosynthesis: 1, 1
- bacteriochlorophyll e biosynthesis: 1, 1
- PRPP biosynthesis: 1, 1
- 3,8-divinyl-chlorophyllide a biosynthesis I (aerobic, light-dependent): 1, 1
- 3,8-divinyl-chlorophyllide a biosynthesis III (aerobic, light independent): 1, 1
- heme b biosynthesis I (aerobic): 1, 1
- superpathway of heme b biosynthesis from uroporphyrinogen-III: 1, 1
- propanoyl CoA degradation I: 1, 1
- thiamine diphosphate biosynthesis I (E. coli): 1, 1
- thiamine diphosphate biosynthesis II (Bacillus): 1, 1
- thiamine salvage I: 1, 1
- thiamine salvage II: 1, 1
- p-HBAD biosynthesis: 1, 1
- dimycocerosyl triglycosyl phenolphthiocerol biosynthesis: 1, 1
- D-galactosamine and N-acetyl-D-galactosamine degradation: 1, 1
- N-acetyl-D-galactosamine degradation: 1, 1
- galactitol degradation: 1, 1
- lactose and galactose degradation I: 1, 1
- UDP-alpha-D-glucose biosynthesis I: 1, 1
- glycogen biosynthesis I (from ADP-D-Glucose): 1, 1
- glycogen degradation II: 1, 1
- starch degradation III: 1, 1
- starch degradation V: 1, 1
- streptomycin biosynthesis: 1, 1
- pyruvate fermentation to acetate V: 1, 2
- sulfoacetaldehyde degradation I: 1, 1
- sulfolactate degradation II: 1, 1
- D-sorbitol biosynthesis I: 1, 1
- UDP-N-acetyl-D-galactosamine biosynthesis III: 1, 1
- UDP-N-acetyl-D-glucosamine biosynthesis I: 1, 1
- formaldehyde oxidation I: 1, 1
- sucrose biosynthesis III: 1, 1
- 4-aminobenzoate biosynthesis: 1, 1
- D-cycloserine biosynthesis: 1, 1
- L-cysteine biosynthesis VII (from S-sulfo-L-cysteine): 1, 1
- seleno-amino acid biosynthesis (plants): 1, 1
- 2'-deoxymugineic acid phytosiderophore biosynthesis: 1, 1
- L-methionine degradation I (to L-homocysteine): 1, 1
- S-adenosyl-L-methionine biosynthesis: 1, 1
- S-adenosyl-L-methionine cycle II: 1, 1
- ethylene biosynthesis I (plants): 1, 1
- NAD salvage pathway II (PNC IV cycle): 1, 1
- NAD salvage pathway I (PNC VI cycle): 1, 1
- NAD salvage pathway V (PNC V cycle): 1, 1
- aliphatic glucosinolate biosynthesis, side chain elongation cycle: 1, 1
- NAD phosphorylation and dephosphorylation: 1, 1
- NAD phosphorylation and transhydrogenation: 1, 1
- NAD/NADP-NADH/NADPH cytosolic interconversion (yeast): 1, 1
- NAD/NADP-NADH/NADPH mitochondrial interconversion (yeast): 1, 1
- N-acetylglucosamine degradation II: 1, 1
- S-methyl-5'-thioadenosine degradation I: 1, 1
- S-methyl-5'-thioadenosine degradation IV: 1, 1
- D-mannose degradation: 1, 1
- mannitol biosynthesis: 1, 1
- mannitol degradation II: 1, 1
- glyoxylate cycle: 1, 1
- bacilysin biosynthesis: 1, 1